# Folate biosynthesis - Sphingopyxis macrogoltabida EY-1
KEGG pathway smag00790
Organism: Sphingopyxis macrogoltabida EY-1 (Prokaryotes > Bacteria > Alphaproteobacteria > Sphingopyxis)
The steps and any description are KEGG's general ones. This genome's genes are matched to them by orthology.
Class: Metabolism > Metabolism of cofactors and vitamins

[Molybdenum cofactor biosynthesis, GTP => molybdenum cofactor (module M00880, complete in this genome)]
1. GTP => (8S)-3',8-Cyclo-7,8-dihydroguanosine 5'-triphosphate. GTP + S-Adenosyl-L-methionine + Reduced acceptor <=> (8S)-3',8-Cyclo-7,8-dihydroguanosine 5'-triphosphate + 5'-Deoxyadenosine + L-Methionine + Acceptor (R09394, EC 4.1.99.22). Catalysed by GTP 3',8-cyclase: AN936_02965.
2. (8S)-3',8-Cyclo-7,8-dihydroguanosine 5'-triphosphate => Precursor Z. (8S)-3',8-Cyclo-7,8-dihydroguanosine 5'-triphosphate + H2O <=> Precursor Z + Diphosphate (R11372, EC 4.6.1.17). Catalysed by cyclic pyranopterin monophosphate synthase: moaC (AN936_07490).
3. Precursor Z => Molybdopterin. Precursor Z + 2 Thiocarboxy-[sulfur-carrier protein] <=> Molybdopterin + 2 Sulfur-carrier protein (R09395, EC 2.8.1.12). Catalysed by molybdopterin synthase catalytic subunit: AN936_07390.
4. Molybdopterin => Adenylated molybdopterin. ATP + Molybdopterin <=> Diphosphate + Adenylated molybdopterin (R09726, EC 2.7.7.75). Catalysed by molybdopterin adenylyltransferase: AN936_07575.
5. Adenylated molybdopterin => Molybdoenzyme molybdenum cofactor. Adenylated molybdopterin + Molybdate <=> Molybdoenzyme molybdenum cofactor + AMP + H2O (R09735, EC 2.10.1.1). Catalysed by molybdopterin molybdotransferase: AN936_06735, AN936_07485.

[Tetrahydrofolate biosynthesis, GTP => THF (module M00126, partly present)]
1. GTP => Formamidopyrimidine nucleoside triphosphate. GTP + H2O <=> Formamidopyrimidine nucleoside triphosphate (R00428, EC 3.5.4.16). Catalysed by GTP cyclohydrolase IA: AN936_12740.
2. Formamidopyrimidine nucleoside triphosphate => 2,5-Diaminopyrimidine nucleoside triphosphate. Formamidopyrimidine nucleoside triphosphate + H2O <=> 2,5-Diaminopyrimidine nucleoside triphosphate + Formate (R05046, EC 3.5.4.16). Catalysed by GTP cyclohydrolase IA: AN936_12740.
3. 2,5-Diaminopyrimidine nucleoside triphosphate <=> 2,5-Diamino-6-(5'-triphosphoryl-3',4'-trihydroxy-2'-oxopentyl)-amino-4-oxopyrimidine (R05048, EC 3.5.4.16). Catalysed by GTP cyclohydrolase IA: AN936_12740.
4. 2,5-Diamino-6-(5'-triphosphoryl-3',4'-trihydroxy-2'-oxopentyl)-amino-4-oxopyrimidine => 7,8-Dihydroneopterin 3'-triphosphate. 7,8-Dihydroneopterin 3'-triphosphate + H2O <=> 2,5-Diamino-6-(5'-triphosphoryl-3',4'-trihydroxy-2'-oxopentyl)-amino-4-oxopyrimidine (R04639, EC 3.5.4.16). Catalysed by GTP cyclohydrolase IA: AN936_12740.
5. 7,8-Dihydroneopterin 3'-triphosphate => Dihydroneopterin phosphate. Reaction R04638. No gene is listed for this step.
6. Dihydroneopterin phosphate => 7,8-Dihydroneopterin. Reaction R04621. No gene is listed for this step.
  Alternative to steps 5-6: 7,8-Dihydroneopterin 3'-triphosphate => 7,8-Dihydroneopterin. 7,8-Dihydroneopterin 3'-triphosphate + 3 H2O <=> 7,8-Dihydroneopterin + 3 Orthophosphate (R04620, EC 3.1.3.1). Catalysed by alkaline phosphatase: AN936_23890; alkaline phosphatase D: AN936_06360, AN936_17240.
7. 7,8-Dihydroneopterin => 6-(Hydroxymethyl)-7,8-dihydropterin. Reaction R03504. No gene is listed for this step.
8. 6-(Hydroxymethyl)-7,8-dihydropterin => 6-Hydroxymethyl-7,8-dihydropterin diphosphate. ATP + 6-(Hydroxymethyl)-7,8-dihydropterin <=> AMP + 6-Hydroxymethyl-7,8-dihydropterin diphosphate (R03503, EC 2.7.6.3). Catalysed by 2-amino-4-hydroxy-6-hydroxymethyldihydropteridine diphosphokinase: AN936_08470.
9. From the product of step 7: 6-(Hydroxymethyl)-7,8-dihydropterin => Dihydropteroate. 6-(Hydroxymethyl)-7,8-dihydropterin + 4-Aminobenzoate <=> Dihydropteroate + H2O (R03066, EC 2.5.1.15). Catalysed by dihydropteroate synthase: AN936_09800.
10. From the product of step 8: 6-Hydroxymethyl-7,8-dihydropterin diphosphate => Dihydropteroate. 6-Hydroxymethyl-7,8-dihydropterin diphosphate + 4-Aminobenzoate <=> Diphosphate + Dihydropteroate (R03067, EC 2.5.1.15). Catalysed by dihydropteroate synthase: AN936_09800.
11. Dihydropteroate => Dihydrofolate. ATP + Dihydropteroate + L-Glutamate <=> ADP + Orthophosphate + Dihydrofolate (R02237, EC 6.3.2.12, 6.3.2.17). Catalysed by dihydrofolate synthase / folylpolyglutamate synthase: AN936_08750.
12. Dihydrofolate <=> Tetrahydrofolate. Tetrahydrofolate + NAD+ <=> Dihydrofolate + NADH + H+ (R00936, EC 1.5.1.3). Catalysed by dihydrofolate reductase: AN936_17860. Alternatively: Tetrahydrofolate + NADP+ <=> Dihydrofolate + NADPH + H+ (R00939, EC 1.5.1.3). Catalysed by dihydrofolate reductase: AN936_17860.

[PreQ1 biosynthesis, GTP => 7-Aminomethyl-7-deazaguanine (module M00988, partly present)]
1. GTP => Formamidopyrimidine nucleoside triphosphate. Reaction R00428 (AN936_12740), as in step 1 of module M00126.
2. Formamidopyrimidine nucleoside triphosphate => 2,5-Diaminopyrimidine nucleoside triphosphate. Reaction R05046 (AN936_12740), as in step 2 of module M00126.
3. 2,5-Diaminopyrimidine nucleoside triphosphate => 2,5-Diamino-6-(5'-triphosphoryl-3',4'-trihydroxy-2'-oxopentyl)-amino-4-oxopyrimidine. Reaction R05048 (AN936_12740), as in step 3 of module M00126.
4. 2,5-Diamino-6-(5'-triphosphoryl-3',4'-trihydroxy-2'-oxopentyl)-amino-4-oxopyrimidine => 7,8-Dihydroneopterin 3'-triphosphate. Reaction R04639 (AN936_12740), as in step 4 of module M00126.
5. 7,8-Dihydroneopterin 3'-triphosphate => 6-Carboxy-5,6,7,8-tetrahydropterin. Reaction R09959. No gene is listed for this step.
6. 6-Carboxy-5,6,7,8-tetrahydropterin => 7-Carboxy-7-carbaguanine. 6-Carboxy-5,6,7,8-tetrahydropterin <=> 7-Carboxy-7-carbaguanine + Ammonia (R10002, EC 4.3.99.3). Catalysed by 7-carboxy-7-deazaguanine synthase: AN936_09595.
7. 7-Carboxy-7-carbaguanine => 7-Cyano-7-carbaguanine. 2 ATP + Ammonia + 7-Carboxy-7-carbaguanine <=> 2 AMP + 2 Diphosphate + 7-Cyano-7-carbaguanine (R09978, EC 6.3.4.20). Catalysed by 7-cyano-7-deazaguanine synthase: AN936_09600.
8. 7-Cyano-7-carbaguanine => 7-Aminomethyl-7-carbaguanine. 7-Aminomethyl-7-carbaguanine + 2 NADP+ <=> 7-Cyano-7-carbaguanine + 2 NADPH + 2 H+ (R07605, EC 1.7.1.13). Catalysed by 7-cyano-7-deazaguanine reductase: AN936_00240.

[Further reactions]
  GTP => 2,5-Diamino-6-(5-phospho-D-ribosylamino)pyrimidin-4(3H)-one. GTP + 4 H2O <=> Formate + 2,5-Diamino-6-(5-phospho-D-ribosylamino)pyrimidin-4(3H)-one + 2 Orthophosphate (R00425, EC 3.5.4.25). Catalysed by GTP cyclohydrolase II: AN936_18760; 3,4-dihydroxy 2-butanone 4-phosphate synthase / GTP cyclohydrolase II: AN936_21020.
  Dihydrofolate <=> Folate. Dihydrofolate + NAD+ <=> Folate + NADH + H+ (R02235, EC 1.5.1.3). Catalysed by dihydrofolate reductase: AN936_17860.
  Folate => Tetrahydrofolate. Tetrahydrofolate + 2 NAD+ <=> Folate + 2 NADH + 2 H+ (R00937, EC 1.5.1.3). Catalysed by dihydrofolate reductase: AN936_17860.
  Tetrahydrofolate <=> THF-L-glutamate. ATP + Tetrahydrofolate + L-Glutamate <=> ADP + Orthophosphate + THF-L-glutamate (R00942, EC 6.3.2.17). Catalysed by dihydrofolate synthase / folylpolyglutamate synthase: AN936_08750.
  Folate => Tetrahydrofolate. Tetrahydrofolate + 2 NADP+ <=> Folate + 2 NADPH + 2 H+ (R00940, EC 1.5.1.3). Catalysed by dihydrofolate reductase: AN936_17860.
  Dihydrofolate <=> Folate. Dihydrofolate + NADP+ <=> Folate + NADPH + H+ (R02236, EC 1.5.1.3). Catalysed by dihydrofolate reductase: AN936_17860.
  Tetrahydrobiopterin => 4a-Hydroxytetrahydrobiopterin. L-Phenylalanine + Tetrahydrobiopterin + Oxygen <=> L-Tyrosine + 4a-Hydroxytetrahydrobiopterin (R07211, EC 1.14.16.1). Catalysed by phenylalanine-4-hydroxylase: AN936_02920, AN936_11280, AN936_17370.
  4a-Hydroxytetrahydrobiopterin => Dihydrobiopterin. 4a-Hydroxytetrahydrobiopterin <=> Dihydrobiopterin + H2O (R04734, EC 4.2.1.96). Catalysed by 4a-hydroxytetrahydrobiopterin dehydratase: AN936_04665.
  7,8-Dihydrobiopterin => Tetrahydrobiopterin. Tetrahydrobiopterin + NADP+ <=> 7,8-Dihydrobiopterin + NADPH + H+ (R11765, EC 1.5.1.3). Catalysed by dihydrofolate reductase: AN936_17860.
  Molybdoenzyme molybdenum cofactor => Guanylyl molybdenum cofactor. Molybdoenzyme molybdenum cofactor + GTP <=> Guanylyl molybdenum cofactor + Diphosphate (R11581, EC 2.7.7.77). Catalysed by molybdenum cofactor guanylyltransferase: AN936_12055.
  Molybdoenzyme molybdenum cofactor => Cytidylyl molybdenum cofactor. Molybdoenzyme molybdenum cofactor + CTP <=> Cytidylyl molybdenum cofactor + Diphosphate (R11582, EC 2.7.7.76). Catalysed by molybdenum cofactor cytidylyltransferase: AN936_03325.
  Chorismate => 4-Amino-4-deoxychorismate. Chorismate + L-Glutamine <=> 4-Amino-4-deoxychorismate + L-Glutamate (R01716, EC 2.6.1.85). Catalysed by para-aminobenzoate synthetase / 4-amino-4-deoxychorismate lyase: AN936_16965.
  4-Amino-4-deoxychorismate => 4-Aminobenzoate. 4-Amino-4-deoxychorismate <=> 4-Aminobenzoate + Pyruvate (R05553, EC 4.1.3.38). Catalysed by para-aminobenzoate synthetase / 4-amino-4-deoxychorismate lyase: AN936_16965.
  THF-polyglutamate <=> THF-polyglutamate. ATP + THF-polyglutamate(n) + L-Glutamate <=> ADP + Orthophosphate + THF-polyglutamate(n+1) (R04241, EC 6.3.2.17). Catalysed by dihydrofolate synthase / folylpolyglutamate synthase: AN936_08750.

[Modules complete in this genome]
  Molybdenum cofactor biosynthesis, GTP => molybdenum cofactor (M00880)
